One subsystem of Mada106 (Talon-Jost/SynCom), a genome-scale metabolic model of an organism or community that the file does not name: 6 reactions and 8 genes.

1. L-Tryptophan:2-oxoglutarate aminotransferase, EC 2.6.1.1, 2.6.1.57, 2.6.1.27
   2-Oxoglutarate + L-Tryptophan <=> L-Glutamate + Indolepyruvate  (cytosol)
   Genes: gnl_DSMZ_unitig_0_quiver_consensus_525012_523801

2. L-Phenylalanine:2-oxoglutarate aminotransferase, EC 2.6.1.1, 2.6.1.57, 2.6.1.27
   2-Oxoglutarate + L-Phenylalanine <=> L-Glutamate + Phenylpyruvate  (cytosol)
   Genes: gnl_DSMZ_unitig_0_quiver_consensus_525012_523801

3. 5-Hydroxy-L-tryptophan:2-oxoglutarate aminotransferase, EC 2.6.1.1, 2.6.1.57, 2.6.1.27
   2-Oxoglutarate + 5-Hydroxy-L-tryptophan <=> L-Glutamate + 5-Hydroxyindolepyruvate  (cytosol)
   Genes: gnl_DSMZ_unitig_0_quiver_consensus_525012_523801

4. phenylpyruvate carboxy-lyase (phenylacetaldehyde-forming), EC 4.1.1.43
   H+ + Phenylpyruvate => CO2 + alpha-Tolualdehyde  (cytosol)
   Genes: gnl_DSMZ_unitig_0_quiver_consensus_2817592_2816633

5. Phenylacetaldehyde:NAD+ oxidoreductase, EC 1.2.1.5
   H2O + NAD + alpha-Tolualdehyde <=> H+ + NADH + PACT  (cytosol)
   Genes: gnl_DSMZ_unitig_0_quiver_consensus_1021387_1022814 or gnl_DSMZ_unitig_0_quiver_consensus_1032989_1034404 or gnl_DSMZ_unitig_0_quiver_consensus_1567961_1566486 or gnl_DSMZ_unitig_0_quiver_consensus_2459018_2457528 or gnl_DSMZ_unitig_0_quiver_consensus_2879809_2881311 or gnl_DSMZ_unitig_0_quiver_consensus_3071914_3070475

6. 3-(indol-3-yl)pyruvate carboxy-lyase [(2-indol-3-yl)acetaldehyde-forming], EC 4.1.1.43
   H+ + Indolepyruvate => CO2 + Indoleacetaldehyde  (cytosol)
   Genes: gnl_DSMZ_unitig_0_quiver_consensus_2817592_2816633

Genes: gnl_DSMZ_unitig_0_quiver_consensus_525012_523801, gnl_DSMZ_unitig_0_quiver_consensus_2817592_2816633, gnl_DSMZ_unitig_0_quiver_consensus_1021387_1022814, gnl_DSMZ_unitig_0_quiver_consensus_1032989_1034404, gnl_DSMZ_unitig_0_quiver_consensus_1567961_1566486, gnl_DSMZ_unitig_0_quiver_consensus_2459018_2457528, gnl_DSMZ_unitig_0_quiver_consensus_2879809_2881311, gnl_DSMZ_unitig_0_quiver_consensus_3071914_3070475

Subsystem: L-phenylalanine degradation II (anaerobic)